NausubeliERTm6 (maureencarey/paradigm): Cysteine Metabolism
Organism: an organism or community that the file does not name
4 reactions and 7 genes.
The model file names no subsystems; reactions are grouped by the subsystem or pathway that their identifiers have in BiGG, VMH, KEGG or MetaCyc, so a group may be only a fragment of its pathway.

reaction | equation | compartment | EC | gene rule | PMID
Alanyl aminopeptidase (cys-gly) | Cys Gly + H2O => L-Cysteine + Glycine | cytosol | 3.4.13.18, 3.4.11.23, 3.4.13.-, 3.4.11.1, 3.4.11.2 | NESG_01403-t26_1-p1 or NESG_01615-t26_1-p1 or NESG_02245-t26_1-p1 | -
Cysteine Desulfhydrase | L-Cysteine + H2O => Hydrogen sulfide + Ammonium + Pyruvate | cytosol | 4.4.1.28, 4.4.1.8, 4.4.1.1 | - | -
3',5'-bisphosphate nucleotidase | H2O + Adenosine 3',5'-bisphosphate => AMP + Phosphate | cytosol | 3.1.3.7, 3.1.3.97 | NESG_00681-t26_1-p1 | -
Sulfate adenyltransferase | ATP + GTP + H2O + Sulfate => Adenosine 5'-phosphosulfate + GDP + Phosphate + Diphosphate | cytosol | 2.7.7.4 | NESG_00231-t26_1-p1 or NESG_00884-t26_1-p1 or NESG_02109-t26_1-p1 | -

Genes: NESG_01403-t26_1-p1, NESG_01615-t26_1-p1, NESG_02245-t26_1-p1, NESG_00681-t26_1-p1, NESG_00231-t26_1-p1, NESG_00884-t26_1-p1, NESG_02109-t26_1-p1